# Flagellar assembly - Janthinobacterium sp. B9-8
KEGG pathway jab02040
Organism: Janthinobacterium sp. B9-8 (Prokaryotes > Bacteria > Betaproteobacteria > Janthinobacterium)
Derived from the reference map by orthology, which does not show that the pathway is active here.
Class: Cellular Processes > Cell motility

[Genes]
  VN23_16510: hypothetical protein [K02408]
  VN23_10170: flagellar hook-basal body protein FliE [K02408]
  VN23_16505: flagellar MS-ring protein [K02409]
  VN23_10165: flagellar M-ring protein FliF [K02409]
  fliG (VN23_16500): flagellar motor switch protein G [K02410]
  fliG (VN23_10160): flagellar motor switch protein G [K02410]
  VN23_16495: hypothetical protein [K02411]
  VN23_10155: hypothetical protein [K02411]
  fliI (VN23_16490): flagellar protein export ATPase FliI [K02412; EC 7.4.2.8]
  VN23_10150: flagellar protein export ATPase FliI [K02412; EC 7.4.2.8]
  VN23_10145: hypothetical protein [K02413]
  VN23_20785: hypothetical protein [K02414]
  VN23_16465: hypothetical protein [K02414]
  VN23_20790: hypothetical protein [K02415]
  VN23_16460: hypothetical protein [K02415]
  fliM (VN23_20795): flagellar motor switch protein FliM [K02416]
  VN23_16515: hypothetical protein [K02416]
  VN23_20800: flagellar motor switch protein FliN [K02417]
  VN23_16520: flagellar motor switch protein FliN [K02417]
  VN23_20805: hypothetical protein [K02418]
  fliP (VN23_20810): flagellar biosynthesis protein flip [K02419]
  VN23_16525: flagellar biosynthesis protein flip [K02419]
  VN23_20815: flagellar biosynthetic protein FliQ [K02420]
  VN23_16530: flagellar biosynthetic protein FliQ [K02420]
  VN23_20820: flagellar biosynthetic protein FliR [K02421]
  VN23_16540: flagellar biosynthetic protein FliR [K02421]
  VN23_20775: flagellar biosynthesis protein FlhA [K02400]
  VN23_16550: flagellar biosynthesis protein FlhA [K02400]
  VN23_20780: flagellar biosynthetic protein FlhB [K02401]
  VN23_16545: flagellar biosynthetic protein FlhB [K02401]
  VN23_05060: hypothetical protein [K02386]
  VN23_09830: flagellar biosynthesis protein FlgB [K02387]
  VN23_16625: flagellar biosynthesis protein FlgB [K02387]
  flgC (VN23_09825): flagellar basal-body rod protein FlgC [K02388]
  VN23_16620: flagellar basal-body rod protein FlgC [K02388]
  VN23_09820: hypothetical protein [K02389]
  VN23_16615: hypothetical protein [K02389]
  VN23_16610: flagellar biosynthesis protein FlgE [K02390]
  VN23_09815: hypothetical protein [K02390]
  VN23_16605: flagellar biosynthesis protein FlgF [K02391]
  flgF (VN23_09810): flagellar biosynthesis protein FlgF [K02391]
  flgG (VN23_16600): flagellar basal-body rod protein FlgG [K02392]
  flgG (VN23_09805): flagellar basal-body rod protein FlgG [K02392]
  flgH (VN23_16595): flagellar basal body L-ring protein [K02393]
  VN23_09800: flagellar biosynthesis protein FlgH [K02393]
  VN23_16590: flagellar biosynthesis protein FlgI [K02394]
  VN23_09795: flagellar biosynthesis protein FlgI [K02394]
  VN23_16585: hypothetical protein [K02395]
  VN23_16635: hypothetical protein [K02395]
  VN23_09790: hypothetical protein [K02395]
  VN23_16580: flagellar biosynthesis protein FlgK [K02396]
  VN23_09785: hypothetical protein [K02396]
  VN23_16575: flagellar biosynthesis protein FlgL [K02397]
  VN23_09780: hypothetical protein [K02397]
  VN23_01520: hypothetical protein [K09860]
  VN23_16560: Lateral flagellin [K02406]
  VN23_01015: hypothetical protein [K02406]
  VN23_03260: flagellin [K02406]
  VN23_19430: hypothetical protein [K02406]
  VN23_16480: hypothetical protein [K02407]
  VN23_03270: hypothetical protein [K02407]
  VN23_16475: flagellar protein FliS [K02422]
  VN23_03275: flagellar protein FliS [K02422]
  VN23_03280: hypothetical protein [K02423]
  VN23_05985: flagellar motor stator protein MotA [K02556]
  motC (VN23_20735): flagellar motor protein [K02556]
  VN23_16450: flagellar motor stator protein MotA [K02556]
  VN23_05990: flagellar motor protein MotB [K02557]
  VN23_03170: flagellar motor protein MotD [K02557]
  VN23_16445: histidine kinase [K02557]
  VN23_08555: hypothetical protein [K02398]
  VN23_16645: hypothetical protein [K02398]
  VN23_08560: hypothetical protein [K02399]
  VN23_16640: hypothetical protein [K02399]
  VN23_11270: cysteine ABC transporter substrate-binding protein [K02424]
  VN23_20435: RNA polymerase subunit sigma [K03086]
  VN23_18715: RNA polymerase factor sigma-54 [K03092]
  VN23_10175: Fis family transcriptional regulator [K10943]
  fliA (VN23_20740): flagellar biosynthesis sigma factor [K02405]
  VN23_16455: flagellar biosynthesis sigma factor [K02405]
